CAG-269_sp904384245 (ParkinsonLab/Chicken_microbiome): oleate biosynthesis IV (anaerobic)
Organism: an organism or community that the file does not name
45 reactions and 5 genes.

1. Dodecanoyl-[acyl-carrier protein]:malonyl-CoA C-acyltransferase(decarboxylating, oxoacyl- and enoyl-reducing) (rxn05324_c0), EC 1.3.1.9
   H+ + NADH + (2E)-Dodecenoyl-[acp] -> NAD + Dodecanoyl-ACP  (cytosol)
   Genes: k141_244_6061_6792 or k141_342_10596_9121 or k141_147_5747_4971

2. dodecanoyl-[acyl-carrier-protein]:malonyl-[acyl-carrier-protein] C-acyltransferase (decarboxylating) (rxn05345_c0), EC 2.3.1.179, 2.3.1.41
   H+ + Dodecanoyl-ACP + Malonyl-acyl-carrierprotein- -> CO2 + 3-oxotetradecanoyl-acp + ACP  (cytosol)
   Genes: k141_244_6061_6792 or k141_342_10596_9121 or k141_244_6920_8146 or k141_244_4059_4934

3. (3R)-3-Hydroxybutanoyl-[acyl-carrier-protein] hydro-lyase (rxn05329_c0), EC 4.2.1.59, 4.2.1.58, 4.2.1.60, 4.2.1.61
   (R)-3-Hydroxybutanoyl-[acyl-carrier protein] -> H2O + But-2-enoyl-[acyl-carrier protein]  (cytosol)

4. Butyryl-[acyl-carrier protein]:malonyl-CoA C-acyltransferase(decarboxylating, oxoacyl- and enoyl-reducing) (rxn05322_c0), EC 1.3.1.9
   H+ + NADH + But-2-enoyl-[acyl-carrier protein] -> NAD + Butyryl-ACP  (cytosol)
   Genes: k141_244_6061_6792 or k141_342_10596_9121 or k141_147_5747_4971

5. butyryl-[acyl-carrier protein]:malonyl-[acyl-carrier-protein] C-acyltransferase (decarboxylating) (rxn05346_c0), EC 2.3.1.179, 2.3.1.41
   H+ + Butyryl-ACP + Malonyl-acyl-carrierprotein- -> CO2 + 3-Oxohexanoyl-[acp] + ACP  (cytosol)
   Genes: k141_244_6061_6792 or k141_342_10596_9121 or k141_244_6920_8146 or k141_244_4059_4934

6. 3-hydroxyacyl-[acyl-carrier-protein] dehydratase (n-C4:0) (rxn07981_c0), EC 4.2.1.59, 4.2.1.58, 4.2.1.60, 4.2.1.61
   (R)-3-Hydroxyacyl-[acyl-carrier protein] <-> H2O + But-2-enoyl-[acyl-carrier protein]  (cytosol)

7. (3R)-3-Hydroxybutanoyl-[acyl-carrier-protein] hydro-lyase (rxn05330_c0), EC 2.3.1.85, 2.3.1.86
   D-3-Hydroxyhexanoyl-[acp] <-> H2O + (2E)-Hexenoyl-[acp]  (cytosol)
   Genes: k141_244_6061_6792 or k141_342_10596_9121

8. Hexanoyl-[acyl-carrier protein]:malonyl-CoA C-acyltransferase(decarboxylating, oxoacyl- and enoyl-reducing) (rxn05326_c0), EC 1.3.1.9
   H+ + NADH + (2E)-Hexenoyl-[acp] -> NAD + Hexanoyl-ACP  (cytosol)
   Genes: k141_244_6061_6792 or k141_342_10596_9121 or k141_147_5747_4971

9. hexanoyl-[acyl-carrier protein]:malonyl-[acyl-carrier-protein] C-acyltransferase (decarboxylating) (rxn05350_c0), EC 2.3.1.179, 2.3.1.41
   H+ + Hexanoyl-ACP + Malonyl-acyl-carrierprotein- -> CO2 + 3-oxooctanoyl-acp + ACP  (cytosol)
   Genes: k141_244_6061_6792 or k141_342_10596_9121 or k141_244_6920_8146 or k141_244_4059_4934

10. (3R)-3-Hydroxypalmitoyl-[acyl-carrier-protein] hydro-lyase (rxn05332_c0), EC 2.3.1.85, 2.3.1.86
   R-3-hydroxypalmitoyl-acyl-carrierprotein- <-> H2O + (2E)-Hexadecenoyl-[acp]  (cytosol)
   Genes: k141_244_6061_6792 or k141_342_10596_9121

11. Hexadecanoyl-[acyl-carrier protein]:malonyl-CoA C-acyltransferase(decarboxylating, oxoacyl- and enoyl-reducing) (rxn05328_c0), EC 1.3.1.9
   H+ + NADH + (2E)-Hexadecenoyl-[acp] -> NAD + hexadecanoyl-acp  (cytosol)
   Genes: k141_244_6061_6792 or k141_342_10596_9121 or k141_147_5747_4971

12. trans hexadecenoyl-[acp] reductase (rxn08392_c0), EC 1.3.1.9
   H+ + NADH + (2E)-Hexadecenoyl-[acp] -> NAD + Palmitoyl-ACP  (cytosol)
   Genes: k141_147_5747_4971

13. 3-oxoacyl-[acyl-carrier-protein] synthase (n-C18:0) (rxn08001_c0), EC 2.3.1.179, 2.3.1.41
   H+ + Malonyl-acyl-carrierprotein- + Palmitoyl-ACP -> CO2 + ACP + 3-Oxooctadecanoyl-[acyl-carrier protein]  (cytosol)
   Genes: k141_244_6920_8146

14. (3R)-3-Hydroxybutanoyl-[acyl-carrier-protein] hydro-lyase (rxn05333_c0), EC 2.3.1.85, 2.3.1.86
   (R)-3-Hydroxydecanoyl-[acyl-carrier protein] <-> H2O + (2E)-Decenoyl-[acp]  (cytosol)
   Genes: k141_244_6061_6792 or k141_342_10596_9121

15. Decanoyl-[acyl-carrier protein]:malonyl-CoA C-acyltransferase(decarboxylating, oxoacyl- and enoyl-reducing) (rxn05327_c0), EC 1.3.1.9
   H+ + NADH + (2E)-Decenoyl-[acp] -> NAD + Decanoyl-ACP  (cytosol)
   Genes: k141_244_6061_6792 or k141_342_10596_9121 or k141_147_5747_4971

16. Decanoyl-[acyl-carrier protein]:malonyl-[acyl-carrier-protein] C-acyltransferase (decarboxylating) (rxn05348_c0), EC 2.3.1.179, 2.3.1.41
   H+ + Decanoyl-ACP + Malonyl-acyl-carrierprotein- -> CO2 + 3-oxododecanoyl-acp + ACP  (cytosol)
   Genes: k141_244_6061_6792 or k141_342_10596_9121 or k141_244_6920_8146 or k141_244_4059_4934

17. (3R)-3-Hydroxybutanoyl-[acyl-carrier-protein] hydro-lyase (rxn05334_c0), EC 2.3.1.85, 2.3.1.86
   (R)-3-Hydroxyoctanoyl-[acyl-carrier protein] -> H2O + (2E)-Octenoyl-[acp]  (cytosol)
   Genes: k141_244_6061_6792 or k141_342_10596_9121

18. Octanoyl-[acyl-carrier protein]:malonyl-CoA C-acyltransferase(decarboxylating, oxoacyl- and enoyl-reducing) (rxn05325_c0), EC 1.3.1.9
   H+ + NADH + (2E)-Octenoyl-[acp] -> NAD + Octanoyl-ACP  (cytosol)
   Genes: k141_244_6061_6792 or k141_342_10596_9121 or k141_147_5747_4971

19. Octanoyl-[acyl-carrier protein]:malonyl-[acyl-carrier-protein] C-acyltransferase (decarboxylating) (rxn05343_c0), EC 2.3.1.179, 2.3.1.41
   H+ + Octanoyl-ACP + Malonyl-acyl-carrierprotein- -> CO2 + 3-oxodecanoyl-acp + ACP  (cytosol)
   Genes: k141_244_6061_6792 or k141_342_10596_9121 or k141_244_6920_8146 or k141_244_4059_4934

20. (3R)-3-Hydroxypalmitoyl-[acyl-carrier-protein] hydro-lyase (rxn05335_c0), EC 2.3.1.85, 2.3.1.86
   HMA <-> H2O + (2E)-Tetradecenoyl-[acp]  (cytosol)
   Genes: k141_244_6061_6792 or k141_342_10596_9121

21. Tetradecanoyl-[acyl-carrier protein]:malonyl-CoA C-acyltransferase(decarboxylating, oxoacyl- and enoyl-reducing) (rxn05323_c0), EC 1.3.1.9
   H+ + NADH + (2E)-Tetradecenoyl-[acp] -> NAD + Myristoyl-ACP  (cytosol)
   Genes: k141_244_6061_6792 or k141_342_10596_9121 or k141_147_5747_4971

22. Tetradecanoyl-[acyl-carrier protein]:malonyl-[acyl-carrier-protein] C-acyltransferase (decarboxylating) (rxn05344_c0), EC 2.3.1.179, 2.3.1.41
   H+ + Myristoyl-ACP + Malonyl-acyl-carrierprotein- -> CO2 + 3-oxohexadecanoyl-acp + ACP  (cytosol)
   Genes: k141_244_6061_6792 or k141_342_10596_9121 or k141_244_6920_8146 or k141_244_4059_4934

23. acyl-[acyl-carrier-protein]:NAD+ oxidoreductase (rxn05994_c0), EC 1.3.1.9
   H+ + NADH + trans-2,3-Dehydroacyl-[acyl-carrier protein] -> NAD + Acyl-[acyl-carrier protein]  (cytosol)
   Genes: k141_147_5747_4971

24. (3R)-3-Hydroxypalmitoyl-[acyl-carrier protein] hydro-lyase (rxn06698_c0), EC 4.2.1.59, 4.2.1.58, 4.2.1.60, 4.2.1.61
   R-3-hydroxypalmitoyl-acyl-carrierprotein- <-> H2O + 2-Hexadecenoyl-[acyl-carrier protein]  (cytosol)

25. rxn07579 (rxn07579_c0), EC 1.3.1.9
   H+ + NADH + (2E)-Octadecenoyl-[acp] -> NAD + Stearoyl-[acyl-carrier protein]  (cytosol)
   Genes: k141_147_5747_4971

26. 3-hydroxyacyl-[acyl-carrier-protein] dehydratase (n-C12:1) (rxn07976_c0), EC 4.2.1.59, 4.2.1.58, 4.2.1.60, 4.2.1.61
   (R)-3-hydroxy-cis-dodec-5-enoyl-[acyl-carrier protein] -> H2O + trans-3-cis-5-dodecenoyl-[acyl-carrier protein]  (cytosol)

27. enoyl-[acyl-carrier-protein] reductase (NADH) (n-C12:1) (rxn08386_c0), EC 1.3.1.9
   H+ + NADH + trans-3-cis-5-dodecenoyl-[acyl-carrier protein] <-> NAD + cis-dodec-5-enoyl-[acyl-carrier protein]  (cytosol)
   Genes: k141_147_5747_4971

28. 3-oxoacyl-[acyl-carrier-protein] synthase (n-C14:1) (rxn07998_c0), EC 2.3.1.179, 2.3.1.41
   H+ + Malonyl-acyl-carrierprotein- + cis-dodec-5-enoyl-[acyl-carrier protein] -> CO2 + ACP + 3-oxo-cis-myristol-7-eoyl-[acyl-carrier protein]  (cytosol)
   Genes: k141_244_6920_8146

29. 3-hydroxyacyl-[acyl-carrier-protein] dehydratase (n-C14:1) (rxn07977_c0), EC 4.2.1.59, 4.2.1.58, 4.2.1.60, 4.2.1.61
   (R)-3-hydroxy-cis-myristol-7-eoyl-[acyl-carrier protein] -> H2O + trans-3-cis-7-myristoleoyl-[acyl-carrier protein]  (cytosol)

30. enoyl-[acyl-carrier-protein] reductase (NADH) (n-C14:1) (rxn08390_c0), EC 1.3.1.9
   H+ + NADH + trans-3-cis-7-myristoleoyl-[acyl-carrier protein] <-> NAD + Tetradecenoyl-ACP  (cytosol)
   Genes: k141_147_5747_4971

31. 3-oxoacyl-[acyl-carrier-protein] synthase (n-C16:1) (rxn08000_c0), EC 2.3.1.179, 2.3.1.41
   H+ + Malonyl-acyl-carrierprotein- + Tetradecenoyl-ACP -> CO2 + ACP + 3-oxo-cis-palm-9-eoyl-[acyl-carrier protein]  (cytosol)
   Genes: k141_244_6920_8146

32. 3-hydroxyacyl-[acyl-carrier-protein] dehydratase (n-C16:1) (rxn07978_c0), EC 4.2.1.59, 4.2.1.58, 4.2.1.60, 4.2.1.61
   (R)-3-hydroxy-cis-palm-9-eoyl-[acyl-carrier protein] -> H2O + trans-3-cis-9-palmitoleoyl-[acyl-carrier protein]  (cytosol)

33. enoyl-[acyl-carrier-protein] reductase (NADH) (n-C16:1) (rxn08394_c0), EC 1.3.1.9
   H+ + NADH + trans-3-cis-9-palmitoleoyl-[acyl-carrier protein] <-> NAD + Hexadecenoyl-ACP  (cytosol)
   Genes: k141_147_5747_4971

34. 3-oxoacyl-[acyl-carrier-protein] synthase (n-C18:1) (rxn08002_c0), EC 2.3.1.179, 2.3.1.41
   H+ + Malonyl-acyl-carrierprotein- + Hexadecenoyl-ACP -> CO2 + ACP + 3-oxo-cis-vacc-11-enoyl-[acyl-carrier protein]  (cytosol)
   Genes: k141_244_6920_8146

35. 3-hydroxyacyl-[acyl-carrier-protein] dehydratase (n-C18:0) (rxn07979_c0), EC 4.2.1.59, 4.2.1.58, 4.2.1.60, 4.2.1.61
   R-3-Hydroxyoctadecanoyl-acyl-carrierprotein- -> H2O + trans-octadec-2-enoyl-[acyl-carrier protein]  (cytosol)

36. 3-hydroxyacyl-[acyl-carrier-protein] dehydratase (n-C18:1) (rxn07980_c0), EC 4.2.1.59, 4.2.1.58, 4.2.1.60, 4.2.1.61
   (R)-3-hydroxy-cis-vacc-11-enoyl-[acyl-carrier protein] -> H2O + trans-3-cis-11-vacceoyl-[acyl-carrier protein]  (cytosol)

37. enoyl-[acyl-carrier-protein] reductase (NADH) (n-C18:1) (rxn08398_c0), EC 1.3.1.9
   H+ + NADH + trans-3-cis-11-vacceoyl-[acyl-carrier protein] <-> NAD + Octadecenoyl-ACP  (cytosol)
   Genes: k141_147_5747_4971

38. 3-oxoacyl-[acyl-carrier-protein] synthase (n-C12:1) (rxn07997_c0), EC 2.3.1.179, 2.3.1.41
   H+ + Malonyl-acyl-carrierprotein- + cis-dec-3-enoyl-[acyl-carrier protein] -> CO2 + ACP + 3-oxo-cis-dodec-5-enoyl-[acyl-carrier protein]  (cytosol)
   Genes: k141_244_6920_8146

39. b-ketoacyl synthetase (Iso-C14:0) (rxn13667_c0), EC 2.3.1.179, 2.3.1.41
   12 H+ + 8 NADPH + 4 Malonyl-acyl-carrierprotein- + Iso-C6:0 ACP -> 4 H2O + 4 CO2 + 8 NADP + 4 ACP + Iso-C14:0 ACP  (cytosol)
   Genes: k141_244_6920_8146

40. b-ketoacyl synthetase (Iso-C15:0) (rxn13668_c0), EC 2.3.1.179, 2.3.1.41
   12 H+ + 8 NADPH + 4 Malonyl-acyl-carrierprotein- + Iso-C7:0 ACP -> 4 H2O + 4 CO2 + 8 NADP + 4 ACP + iso-C15:0 ACP  (cytosol)
   Genes: k141_244_6920_8146

41. b-ketoacyl synthetase (C15:0) (rxn13669_c0), EC 2.3.1.179, 2.3.1.41
   15 H+ + 10 NADPH + 5 Malonyl-acyl-carrierprotein- + Fatty Acid (n-C5:0 ACP) -> 5 H2O + 5 CO2 + 10 NADP + 5 ACP + pentadecanoyl-ACP (n-C15:0ACP)  (cytosol)
   Genes: k141_244_6920_8146

42. b-ketoacyl synthetase (Iso-C16:0) (rxn13671_c0), EC 2.3.1.179, 2.3.1.41
   15 H+ + 10 NADPH + 5 Malonyl-acyl-carrierprotein- + Iso-C6:0 ACP -> 5 H2O + 5 CO2 + 10 NADP + 5 ACP + Iso-C16:0 ACP  (cytosol)
   Genes: k141_244_6920_8146

43. b-ketoacyl synthetase (C17:0) (rxn13673_c0), EC 2.3.1.179, 2.3.1.41
   18 H+ + 12 NADPH + 6 Malonyl-acyl-carrierprotein- + Fatty Acid (n-C5:0 ACP) -> 6 H2O + 6 CO2 + 12 NADP + 6 ACP + heptadecanoyl-ACP (n-C17:0ACP)  (cytosol)
   Genes: k141_244_6920_8146

44. MALONYL-ACPDECARBOX-RXN (rxn27984_c0), EC 2.3.1.179, 2.3.1.41
   H+ + Malonyl-acyl-carrierprotein- -> CO2 + Acetyl-ACP  (cytosol)
   Genes: k141_244_6920_8146

45. Acyl-[acyl-carrier-protein]:malonyl-[acyl-carrier-protein] C-acyltransferase (decarboxylating) (rxn05347_c0), EC 2.3.1.179, 2.3.1.41
   H+ + Malonyl-acyl-carrierprotein- + Acetyl-ACP -> CO2 + Acetoacetyl-ACP + ACP  (cytosol)
   Genes: k141_244_6061_6792 or k141_342_10596_9121 or k141_244_6920_8146 or k141_244_4059_4934